45067.5 (emmamglass/PATHGENN): Reactions with no subsystem
Organism: Legionella lansingensis
104 reactions and 126 genes.
Gene identifiers with a prefix, such as rub:GBA63_11955, appear to be sequence matches in KEGG and can belong to other species.

1. (S)-2-Acetolactate pyruvate-lyase (carboxylating), EC 2.2.1.6
   2-Hydroxyethyl-ThPP + Pyruvate <-> TPP + (2S)-2-hydroxy-2-methyl-3-oxobutanoate  (cytosol)
   Genes: llg:44548918_02638 or llg:44548918_00329 or rub:GBA63_11955

2. (S)-2-Aceto-2-hydroxybutanoate pyruvate-lyase (carboxylating), EC 2.2.1.6
   2-Oxobutyrate + 2-Hydroxyethyl-ThPP <-> 2-Aceto-2-hydroxybutanoate + TPP  (cytosol)
   Genes: llg:44548918_02638 or llg:44548918_00329 or rub:GBA63_11955

3. 2-Acetolactate pyruvate-lyase (carboxylating), EC 2.2.1.6
   Pyruvate + 2-Hydroxyethyl-ThPP <-> TPP + ALCTT  (cytosol)
   Genes: llg:44548918_02638 or llg:44548918_00329 or rub:GBA63_11955

4. N-Acetylmuramoyl-Ala amidohydrolase, EC 3.5.1.28
   N-Acetylmuramoyl-Ala + H2O <-> N-Acetyl-D-muramoate + L-Alanine  (cytosol)
   Genes: fbe:FF125_08875 or thet:F1847_00260 or strr:EKD16_20605 or serw:FY030_05705 or llg:44548918_02283 or pei:H9L10_09515

5. (R)-3-Amino-2-Methylpropionate--Pyruvate Aminotransferase, EC 2.6.1.40
   D-3-Amino-isobutanoate + Pyruvate <-> (2S)-2-methyl-3-oxopropanoate + L-Alanine  (cytosol)
   Genes: llg:44548918_01443

6. Protein biosynthesis
   0.5 L-Alanine + 0.25 L-Arginine + 0.5 L-Asparagine + 0.5 L-Aspartate + 0.05 L-Cysteine + 0.25 L-Glutamine + 0.5 L-Glutamate + 0.5 Glycine + 0.05 L-Histidine + 0.5 L-Isoleucine + 0.5 L-Leucine + 0.5 L-Lysine + 0.25 L-Methionine + 0.5 L-Phenylalanine + 0.25 L-Proline + 0.5 L-Serine + 0.5 L-Threonine + 0.05 L-Tryptophan + 0.25 L-Tyrosine + 0.5 L-Valine + H2O + 20 ATP -> Protein biosynthesis + 20 ADP + 20 Phosphate  (cytosol)

7. Biomass Reaction
   0.4 Protein biosynthesis + 0.15 RNA transcription + 0.05 DNA replication + 0.05 Lipid + 0.2 Cofactor Pool + 20 H2O + 20 ATP -> Biomass + 20 ADP + 20 Phosphate  (cytosol)

8. Pled, EC 2.7.7.65
   2 GTP <-> cdiGMP + 2 PPi + 2 H+  (cytosol)
   Genes: sde:Sde_0664 or mpsy:CEK71_06660 or mhor:MSHOH_2111 or sua:Saut_1873 or rev:HUE57_12615 or oac:Oscil6304_3421 or gba:J421_2715 or hpk:Hprae_0197 or tmo:TMO_2559 or gba:J421_2398

9. Phosphodiesterase (Misleading), EC 3.1.4.52
   H2O + cdiGMP <-> 5'-Phosphoguanylyl(3'->5')guanosine + H+  (cytosol)
   Genes: setc:CFSAN001921_24510

10. 2-dehydro-L-idonate:NADP+ 5-oxidoreductase, EC 1.1.1.274
   2-Dehydro-D-galactonate + NADP <-> 2,5-diketo-D-gluconate + NADPH + H+  (cytosol)
   Genes: emu:EMQU_0348

11. Glycodeoxycholate amidohydrolase, EC 3.5.1.24
   Glycodeoxycholate + H2O <-> Deoxycholate + Glycine  (cytosol)
   Genes: prs:B9H02_11275

12. Taurodeoxycholate amidohydrolase, EC 3.5.1.24
   Taurodeoxycholate + H2O <-> Taurine + Deoxycholate  (cytosol)
   Genes: prs:B9H02_11275

13. Selenocystathionine Lysteine-lyase (deaminating), EC 4.4.1.1
   Selenocystathionine + H2O <-> Selenocysteine + NH3 + 2-Oxobutyrate  (cytosol)
   Genes: llg:44548918_00921

14. (FeFe)-hydrogenase, EC 1.12.7.2, 1.12.99.-
   2 Reducedferredoxin + 2 H+ <-> 2 Oxidizedferredoxin + H2  (cytosol)
   Genes: thg:TCELL_1277 or barc:AOA65_1904 or emi:Emin_1130

15. 2-oxoglutarate synthase, EC 1.2.7.3
   CO2 + H+ + Succinyl-CoA + Reducedferredoxin <-> CoA + 2-Oxoglutarate + Oxidizedferredoxin  (cytosol)
   Genes: llg:44548918_00852 or llg:44548918_00853

16. Cytochrome C Oxidase, EC 1.7.2.1, 1.9.3.1
   O2 + 4 H+ + 4 Cytochrome c2+ <-> 2 H2O + 4 Cytochrome c3+  (cytosol)
   Genes: llg:44548918_00056 or llg:44548918_00057 or rhj:HZY79_01585 or sure:SporoP32a_14290 or bthl:BG87_117 or llg:44548918_00059 or hhy:Halhy_4875

17. (5-L-Glutamyl)-Peptide:Se-Methylselenocysteine 5-Glutamyltransferase, EC 2.3.2.2
   (5-L-Glutamyl)-peptide + Se-Methylselenocysteine <-> 5-L-Glutamyl-Se-methylselenocysteine + Peptide  (cytosol)
   Genes: llg:44548918_02429 or amd:AMED_0106 or llg:44548918_02164

18. gamma-glutamyltranspeptidase family protein, EC 2.3.2.2
   Leukotriene C4 + H2O <-> LTD4 + 2-Aminoglutaric acid  (cytosol)
   Genes: llg:44548918_02429 or amd:AMED_0106 or llg:44548918_02164

19. Gamma Glutamyl Beta Aminopropiononitrile Amidohydrolase
   2-Aminoglutaric acid + H+ + L-3-Cyanoalanine -> gamma-Glutamyl-3-aminopropiononitrile + H2O + CO2  (cytosol)
   Genes: llg:44548918_02429 or amd:AMED_0106 or llg:44548918_02164

20. 3'(2'),5'-BISPHOSPHATE-NUCLEOTIDASE-RXN, EC 3.1.3.7
   Adenosine 3-5-bisphosphate + H2O -> Phosphate + AMP  (cytosol)
   Genes: dal:Dalk_2742 or llg:44548918_00964 or llg:44548918_01090

21. 4-Carboxy-2-oxo-3-hexenedioate delta2,delta4-2-oxo,delta3-isomerase, EC 5.3.3.10
   4-Carboxy-2-oxo-3-hexenedioate <-> 4-Carboxy-2-hydroxyhexa-2,4-dienedioate  (cytosol)
   Genes: llg:44548918_00943

22. CTP:tRNA cytidylyltransferase, EC 2.7.7.72
   tRNA with a 3' cytidine + CTP <-> tRNA with a 3' CC + PPi + H+  (cytosol)
   Genes: tbd:Tbd_2360 or dms:E8L03_03835 or bba:Bd1820 or spop:SporoP37_04790 or llg:44548918_02327

23. ATP:tRNA adenylyltransferase, EC 2.7.7.72
   tRNA with a 3' CC + ATP <-> tRNA with a 3' CCA end + PPi + H+  (cytosol)
   Genes: tbd:Tbd_2360 or dms:E8L03_03835 or bba:Bd1820 or spop:SporoP37_04790 or llg:44548918_02327

24. Sterol Nadph Oxygen Oxidoreductase 14 Methyl Cleaving
   2 Obtusifoliol + 2 NADPH + 3 O2 -> 2 Formate + 2 delta8,14 -Sterol + 2 H2O + 2 NADP + 4 H+  (cytosol)
   Genes: psim:KR76_04945

25. Lanosterol Nadph Oxygen Oxidoreductase 14 Methyl Cleaving
   2 Lanosterol + 2 NADPH + 3 O2 -> 2 4,4-Dimethyl-5alpha-cholesta-8,14,24-trien-3beta-ol + 2 H2O + 2 NADP + 2 Formate + 4 H+  (cytosol)
   Genes: psim:KR76_04945

26. rxn03282, EC 1.1.1.1
   5beta-Cholestane-3alpha,7alpha,26-triol + NAD <-> NADH + H+ + 3alpha,7alpha-Dihydroxy-5beta-cholestan-26-al  (cytosol)
   Genes: reh:H16_B1699 or rpe:RPE_2019 or btro:FJR70_10400 or ret:RHE_CH02884

27. 3alpha,7alpha-Dihydroxy-5beta-cholestan-26-al:NAD+ oxidoreductase, EC 1.2.1.3
   3alpha,7alpha-Dihydroxy-5beta-cholestan-26-al + H2O + NAD <-> 3alpha,7alpha-Dihydroxy-5beta-cholestanate + NADH + 2 H+  (cytosol)
   Genes: bxe:Bxe_A0172 or llg:44548918_01114

28. dTDPglucose 4-epimerase, EC 5.1.3.2
   dTDPglucose <-> dTDP-galactose  (cytosol)
   Genes: vsh:BSZ05_05010 or azq:G3580_04655 or hch:HCH_03058 or aaj:BOQ57_14805 or mtu:Rv0806c

29. Fructokinase, EC 2.7.1.1, 2.7.1.4
   ATP + D-Fructose <-> ADP + H+ + D-fructose-6-phosphate  (cytosol)
   Genes: micg:GJV80_01630 or bme:BMEI1779

30. Atp:L-Selenomethione S-Adenosyltransferase, EC 2.5.1.6
   H2O + ATP + Selenomethionine <-> Se-Adenosylselenomethionine + Phosphate + PPi + H+  (cytosol)
   Genes: llg:44548918_00560

31. Dihydrolipoamide Dehydrogenase, EC 1.8.1.4
   NAD + Dihydrolipoamide <-> Lipoamide + NADH + H+  (cytosol)
   Genes: sdo:SD1155_02160 or tex:Teth514_2038 or llg:44548918_01033

32. 3-Methyl-2-Oxobutanoate:Lipoamide Oxidoreductase(Decarboxylating And Acceptor-2-Methylpropanoylating), EC 1.2.4.4
   H+ + 3-Methyl-2-oxobutanoate + Lipoamide -> S-(2-Methylpropionyl)-dihydrolipoamide + CO2  (cytosol)
   Genes: llg:44548918_02381 or ara:Arad_3395

33. 2-oxoisovalerate dehydrogenase, putative / 3-methyl-2-oxobutanoate dehydrogenase, putative / branched-chain alpha-keto acid dehydrogenase E1 alpha subunit, putative, EC 1.2.4.4
   2-Oxo-3-methylvalerate + H+ + Lipoamide <-> S-(2-Methylbutanoyl)-dihydrolipoamide + CO2  (cytosol)
   Genes: llg:44548918_02381 or ara:Arad_3395

34. PYRUVATEDECARB-RXN, EC 1.2.4.1
   Pyruvate + H+ + Lipoamide -> CO2 + S-Acetyldihydrolipoamide  (cytosol)
   Genes: llg:44548918_01031 or llg:44548918_01223 or llg:44548918_01222

35. Plastoquinol:oxidized-plastocyanin oxidoreductase, EC 1.10.9.1
   Plastoquinol-9 + 2 Oxidized plastocyanin <-> Plastoquinone A + 2 Reduced plastocyanin + 2 H+  (cytosol)
   Genes: csg:Cylst_5913

36. Plastoquinol:oxidized-plastocyanin oxidoreductase, EC 1.10.9.1
   Plastoquinol-1 + 2 Oxidized plastocyanin <-> Plastoquinone-1 + 2 H+ + 2 Reduced plastocyanin  (cytosol)
   Genes: csg:Cylst_5913

37. xylitol:oxygen oxidoreductase, EC 1.1.3.41
   Xylitol + O2 -> Xylose + H2O2  (cytosol)
   Genes: tdf:H9L22_06490

38. 1.3.1.10-RXN, EC 1.3.1.104, 1.3.1.39
   Acyl-[acyl-carrier protein] + NADP <-> trans-2,3-Dehydroacyl-[acyl-carrier protein] + NADPH + H+  (cytosol)
   Genes: llg:44548918_00611 or llg:44548918_00264

39. Methanol Hydrogen Peroxide Oxidoreductase, EC 1.11.1.21, 1.11.1.6, 1.11.1.7
   Methanol + H2O2 -> 2 H2O + Formaldehyde  (cytosol)
   Genes: mfz:AOB57_009725 or rsa:RSal33209_0845

40. tRNA-guanine:queuine tRNA-ribosyltransferase, EC 2.4.2.29
   Base Q + tRNA guanine <-> tRNA queuine + Guanine  (cytosol)
   Genes: psf:PSE_3210 or llg:44548918_01902 or llg:44548918_02315

41. [enzyme]-S-sulfanylcysteine:tRNA-uridine sulfurtransferase(ATP-hydrolysing), EC 2.8.1.4
   tRNA uridine + C15812 + ATP <-> tRNA containing s2U + C15811 + PPi + AMP  (cytosol)
   Genes: llg:44548918_01344 or llg:44548918_00533

42. rxn02260, EC 3.1.2.4, 6.2.1.-
   ADP + Phosphate + 3-Hydroxypropanoyl-CoA -> ATP + CoA + Hydracrylic acid  (cytosol)
   Genes: csy:CENSYa_0167

43. 4-(phosphonooxy)threonine:NAD oxidoreductase, EC 1.1.1.262
   NAD + 4-(Phosphonooxy)-threonine -> NADH + CO2 + 3-Amino-2-oxopropyl phosphate  (cytosol)
   Genes: llg:44548918_00209 or rhj:HZY79_12550

44. Se-Adenosylselenohomocysteine hydrolase, EC 3.3.1.1
   Se-Adenosylselenohomocysteine + H2O <-> Selenohomocysteine + Adenosine  (cytosol)
   Genes: llg:44548918_00561 or llg:44548918_01726

45. glutathione-disulfide reductase, EC 1.8.1.7
   NADH + H+ + Oxidized glutathione <-> NAD + 2 GSH  (cytosol)
   Genes: llg:44548918_00367 or llm:llmg_2331 or mzh:Mzhil_1631

46. precorrin-6Y C5,15-methyltransferase (decarboxylating), EC 2.1.1.132
   Cobalt-precorrin 6B + 2 S-Adenosyl-L-methionine <-> Cobalt-precorrin 8 + CO2 + 2 S-Adenosyl-homocysteine + H+  (cytosol)
   Genes: mjh:JH146_1437

47. S-adenosyl-L-methionine:tRNA 5-methylaminomethyl-2-thiouridinemethyltransferase, EC 2.1.1.61
   tRNA containing 5-aminomethyl-2-thiouridine + S-Adenosyl-L-methionine <-> tRNA containing 5-methylaminomethyl-2-thiouridylate + S-Adenosyl-homocysteine + H+  (cytosol)
   Genes: llg:44548918_01504

48. tRNA containing 5-carboxymethylaminomethyl-2-thiouridine:oxygenoxidoreductase, EC 1.5.3.-
   tRNA containing cnm5s2U + H2O + O2 <-> tRNA containing 5-aminomethyl-2-thiouridine + H2O2 + Glyoxalate  (cytosol)
   Genes: llg:44548918_01504

49. 2-Methyl-3-oxopropanoate:NAD+ oxidoreductase (CoA-propanoylating), EC 1.2.1.27
   3-Oxo-2-methylpropanoate + NAD + CoA <-> NADH + CO2 + Propionyl-CoA  (cytosol)
   Genes: llg:44548918_00134

50. ATP:N-acetyl-D-glucosamine 1-phosphotransferase, EC 2.7.1.162
   ATP + N-Acetyl-beta-D-glucosamine <-> 2-acetamido-2-deoxy-1-O-phosphonato-alpha-D-glucopyranose + ADP + H+  (cytosol)
   Genes: llg:44548918_00206 or shz:shn_20120

51. ATP:adenylylsulfate 3'-phosphotransferase, EC 2.7.1.25
   Adenylylselenate + ATP <-> 3'-Phosphoadenylylselenate + ADP + H+  (cytosol)
   Genes: nde:NIDE0411 or rpa:RPA0753 or brk:CWS35_01960

52. 2-Acylglycerol Acylhydrolase, EC 3.1.1.23
   2-Glyceride + H2O <-> Glycerol + Carboxylic acid + H+  (cytosol)
   Genes: cari:FNU76_11245 or mhc:MARHY3335 or rva:Rvan_0137

53. Monocarboxylic acid amide amidohydrolase, EC 3.5.1.4
   Monocarboxylic acid amide + H2O <-> NH3 + Carboxylic acid  (cytosol)
   Genes: vei:Veis_0353 or lagg:B0E33_10030

54. ethanol:quinone oxidoreductase, EC 1.1.5.5
   Ethanol + Q <-> Acetaldehyde + QH2  (cytosol)
   Genes: buz:AYM40_24795

55. L-Phenylalanine,Tetrahydrobiopterin:Oxygen Oxidoreductase(4-Hydroxylating), EC 1.14.16.1
   O2 + L-Phenylalanine + Tetrahydrobiopterin -> L-Tyrosine + 4a-Hydroxytetrahydrobiopterin  (cytosol)
   Genes: llg:44548918_02009

56. 4a-hydroxytetrahydrobiopterin hydro-lyase, EC 4.2.1.96
   4a-Hydroxytetrahydrobiopterin <-> Dihydrobiopterin + H2O  (cytosol)
   Genes: llg:44548918_01893

57. Protein N6 Octanoyl Lysine Sulfur Sulfurtransferase
   S-Adenosyl-L-methionine + 2 S + Protein N6-(octanoyl)lysine <-> Protein N6-(lipoyl)lysine + L-Methionine + H+ + 5'-Deoxyadenosine  (cytosol)
   Genes: llg:44548918_01795

58. Aconitate Hydratase, Glyoxysome, EC 4.2.1.3
   Citrate <-> Isocitrate  (cytosol)
   Genes: llg:44548918_01300

59. NADH:(quinone-acceptor) oxidoreductase, EC 1.6.5.2
   Vitamin K + NADH + H+ <-> Reduced Vitamin K + NAD  (cytosol)
   Genes: llg:44548918_02353 or dat:HRM2_16600

60. Nicotinate Nucleotide Pyrophosphate Phosphoribosyltransferase Carboxylating
   H+ + 5 PRPP + 3 Quinolinate -> 6 PPi + 13 CO + 3 Nicotinate ribonucleotide  (cytosol)
   Genes: llg:44548918_01712

61. Reduced-Riboflavin:Nad+ Oxidoreductase, EC 1.5.1.30, 1.5.1.41
   NADH + 2 H+ + Riboflavin <-> Reduced riboflavin + NAD  (cytosol)
   Genes: lje:BUE77_07795

62. Fadh2:Nad+ Oxidoreductase, EC 1.5.1.37
   NADH + FAD + H+ <-> NAD + FADH2  (cytosol)
   Genes: lje:BUE77_07795

63. 4-amino-4-deoxy-alpha-L-arabinopyranosyl ditrans,octacis-undecaprenyl phosphate:KDO2-lipid A 4-amino-4-deoxy-alpha-L-arabinopyranosyltransferase, EC 2.4.2.43
   kdo2-lipid a + Undecaprenyl phosphate alpha-L-Ara4N <-> alpha-Kdo-(2->4)-alpha-Kdo-(2->6)-[4-P-L-Ara4N]-lipid A + (2Z,6Z,10Z,14Z,18Z,22Z,26Z,30Z,34E,38E)-3,7,11,15,19,23,27,31,35,39,43-undecamethyltetratetraconta-2,6,10,14,18,22,26,30,34,38,42-undecaen-1-yl phosphate  (cytosol)
   Genes: glo:Glov_3271 or alm:AO498_13515

64. UDP-glucose:ditrans,octacis-undecaprenyl-phosphate glucose phosphotransferase, EC 2.7.8.31
   (2Z,6Z,10Z,14Z,18Z,22Z,26Z,30Z,34E,38E)-3,7,11,15,19,23,27,31,35,39,43-undecamethyltetratetraconta-2,6,10,14,18,22,26,30,34,38,42-undecaen-1-yl phosphate + UDP-glucose <-> alpha-D-Glucopyranosyl-diphospho-ditrans,octacis-undecaprenol + UMP  (cytosol)
   Genes: nim:W01_08590

65. Undecaprenyl Phosphate-Alpha-L-Ara4N Transferase, EC 2.4.2.43
   Lipid IV(A) + Undecaprenyl phosphate alpha-L-Ara4N <-> Lipid IIA + (2Z,6Z,10Z,14Z,18Z,22Z,26Z,30Z,34E,38E)-3,7,11,15,19,23,27,31,35,39,43-undecamethyltetratetraconta-2,6,10,14,18,22,26,30,34,38,42-undecaen-1-yl phosphate  (cytosol)
   Genes: glo:Glov_3271 or alm:AO498_13515

66. Undecaprenyl Phosphate-Alpha-L-Ara4N Transferase, EC 2.4.2.43
   kdo2-lipid iva + Undecaprenyl phosphate alpha-L-Ara4N <-> 4'-alpha-L-Ara4N-alpha-KDO-(2->4)-alpha-KDO-(2->6)-lipid IVA + (2Z,6Z,10Z,14Z,18Z,22Z,26Z,30Z,34E,38E)-3,7,11,15,19,23,27,31,35,39,43-undecamethyltetratetraconta-2,6,10,14,18,22,26,30,34,38,42-undecaen-1-yl phosphate  (cytosol)
   Genes: glo:Glov_3271 or alm:AO498_13515

67. Histidinol dehydrogenase, EC 1.1.1.23
   H2O + 2 NAD + L-Histidinol <-> 2 NADH + 3 H+ + L-Histidine  (cytosol)
   Genes: llg:44548918_01238

68. rxn03431, EC 1.1.2.8
   NA 1986 + Pyrroloquinoline-quinone -> PQQH2 + 2-Propyn-1-al  (cytosol)
   Genes: bid:Bind_1201

69. 2-Propyn-1-al:NAD+ oxidoreductase, EC 1.2.1.3
   2-Propyn-1-al + H2O + NAD <-> Propynoate + NADH + 2 H+  (cytosol)
   Genes: bxe:Bxe_A0172 or llg:44548918_01114

70. Alpha-Amylase, Amy3, Putative / 1,4-Alpha-D-Glucan Glucanohydrolase, Putative, EC 3.2.1.1
   Starch <-> Dextrin  (cytosol)
   Genes: llg:44548918_01717

71. B-Galactosidase, EC 3.2.1.108, 3.2.1.23
   Galactose + D-Glucose -> LACT + H2O  (cytosol)
   Genes: sur:STAUR_1759

72. Glucose 6-Phosphate Dehydrogenase (G6P-A), EC 1.1.1.49
   NADP + 6-O-phosphonato-alpha-D-glucopyranose <-> NADPH + H+ + 6-phospho-D-glucono-1-5-lactone  (cytosol)
   Genes: llg:44548918_01393

73. O3-Acetyl-L-serine acetate-lyase (adding hydrogen sulfide), EC 2.5.1.47, 2.5.1.49
   O-Acetyl-L-serine + H2S2O3 + trdrd <-> Acetate + H+ + Sulfite + L-Cysteine + trdox  (cytosol)
   Genes: llg:44548918_02607

74. Acylphosphatase, EC 3.6.1.7
   H2O + 1,3-Bisphospho-D-glycerate -> Phosphate + H+ + 3-Phosphoglycerate  (cytosol)
   Genes: llg:44548918_01120

75. Udp Glucose Nad 6 Oxidoreductase
   H2O + NAD + UDP-glucose -> NADH + 4 H+ + UDPglucuronate  (cytosol)
   Genes: llg:44548918_00823

76. DNA replication
   dATP + 0.5 dCTP + TTP + 0.5 dGTP + 4 ATP + H2O -> DNA replication + 4 ADP + 4 Phosphate + PPi  (cytosol)

77. RNA transcription
   0.5 CTP + 0.5 UTP + 2 ATP + 0.5 GTP + H2O -> RNA transcription + 2 ADP + 2 Phosphate + PPi  (cytosol)

78. Glycerol-3-Phosphate: Acyl-Coa Acyltransferase (16:0), EC 2.3.1.15
   H+ + Glycerol-3-phosphate + Palmitoyl-CoA -> CoA + 1-hexadecanoyl-sn-glycerol 3-phosphate  (cytosol)

79. palmitoyl-1-acylglycerol-3-phosphate O-acyltransferase, EC 2.3.1.51
   1-hexadecanoyl-sn-glycerol 3-phosphate + Palmitoyl-CoA -> 1,2-dihexadecanoyl-sn-glycerol 3-phosphate + CoA  (cytosol)

80. CDP-diacylglycerol synthetase (n-C16:0), EC 2.7.7.41
   CTP + 1,2-dihexadecanoyl-sn-glycerol 3-phosphate -> PPi + H+ + CDP-1,2-dihexadecanoylglycerol  (cytosol)

81. Phosphatidylglycerol synthase (n-C16:0), EC 2.7.8.5
   CDP-1,2-dihexadecanoylglycerol + Glycerol-3-phosphate -> Phosphatidylglycerophosphate dihexadecanoyl + CMP  (cytosol)

82. Lipid composition
   0.005 Phosphatidylglycerophosphate ditetradecanoyl + 0.005 Diglucosyl-1,2 dipalmitoylglycerol + 0.005 Phosphatidylglycerophosphate dihexadecanoyl + 0.005 Phosphatidylglycerol dioctadecanoyl + 0.005 Diglucosyl-1,2 dimyristoylglycerol + 0.005 Monoglucosyl-1,2 dipalmitoylglycerol + 0.005 Monoglucosyl-1,2 dimyristoylglycerol -> Lipid  (cytosol)

83. Phosphatidate phosphatase (n-C16:0), EC 3.1.3.4
   H2O + 1,2-dihexadecanoyl-sn-glycerol 3-phosphate -> Phosphate + H+ + 1,2-Diacyl-sn-glycerol dihexadecanoyl  (cytosol)

84. palmitoyl-UDP-glucosyltransferase (monoglucosyl)
   1,2-Diacyl-sn-glycerol dihexadecanoyl + UDP-glucose -> Monoglucosyl-1,2 dipalmitoylglycerol + UDP  (cytosol)

85. palmitoyl-UDP-glucosyltransferase (diglucosyl)
   UDP-glucose + Monoglucosyl-1,2 dipalmitoylglycerol -> UDP + Diglucosyl-1,2 dipalmitoylglycerol  (cytosol)

86. glycerol-3-phosphate acyltransferase (C14:0), EC 2.3.1.15
   Glycerol-3-phosphate + Myristoyl-ACP -> 1-tetradecanoyl-sn-glycerol 3-phosphate + ACP  (cytosol)

87. 1-tetradecanoyl-sn-glycerol 3-phosphate O-acyltransferase (n-C14:0), EC 2.3.1.51
   1-tetradecanoyl-sn-glycerol 3-phosphate + H+ + Myristoyl-ACP -> 1,2-ditetradecanoyl-sn-glycerol 3-phosphate + ACP  (cytosol)

88. CDP-diacylglycerol synthetase (n-C14:0), EC 2.7.7.41
   1,2-ditetradecanoyl-sn-glycerol 3-phosphate + CTP -> CDP-1,2-ditetradecanoylglycerol + PPi + H+  (cytosol)

89. Phosphatidylglycerol synthase (n-C14:0), EC 2.7.8.5
   Glycerol-3-phosphate + CDP-1,2-ditetradecanoylglycerol -> CMP + Phosphatidylglycerophosphate ditetradecanoyl  (cytosol)

90. Phosphatidate phosphatase (n-C14:0), EC 3.1.3.4
   H2O + 1,2-ditetradecanoyl-sn-glycerol 3-phosphate -> Phosphate + H+ + 1,2-Diacyl-sn-glycerol ditetradecanoyl  (cytosol)

91. myristoyl-UDP-glucosyltransferase (monoglucosyl)
   1,2-Diacyl-sn-glycerol ditetradecanoyl + UDP-glucose -> UDP + Monoglucosyl-1,2 dimyristoylglycerol  (cytosol)

92. myristoyl-UDP-glucosyltransferase (diglucosyl)
   Monoglucosyl-1,2 dimyristoylglycerol + UDP-glucose -> Diglucosyl-1,2 dimyristoylglycerol + UDP  (cytosol)

93. Cofactor Pool
   0.005 Mn2+ + 0.005 BIOT + 0.005 PAN + 0.005 Pyridoxol + 0.005 Folate + 0.005 Nicotinamide + 0.005 ABEE + 0.005 Riboflavin + 0.005 Thiamin + 0.005 Co2+ + 0.005 Mg + 0.005 Na+ + 0.005 Ca2+ + 0.005 Fe2+ + 0.005 K+ + 0.005 Cl- + 0.005 Acetyl-CoA + 0.0005 CoA + 0.0005 FAD + 0.005 NAD + 0.005 NADH + 0.005 NADP + 0.005 NADPH + 0.005 ATP + 0.005 ADP + 0.5 Phosphate + 0.005 PPi + 0.005 GTP + 0.005 GDP -> Cofactor Pool  (cytosol)

94. 4-amino-2-methyl-5-phosphomethylpyrimidine synthetase
   H2O + AIR -> 2 Formate + 4 H+ + 4-Amino-5-phosphomethyl-2-methylpyrimidine  (cytosol)

95. Fatty Acid Biosynthesis (N-C18:0)
   16 NADPH + 15 H+ + Acetoacetyl-ACP + 7 Malonyl-acyl-carrierprotein- -> 8 H2O + 16 NADP + 7 CO2 + 7 ACP + Octadecanoyl-ACP  (cytosol)

96. 1-octadecanoyl-sn-glycerol 3-phosphate O-acyltransferase (n-C18:0), EC 2.3.1.51
   1-octadecanoyl-sn-glycerol 3-phosphate + Octadecanoyl-ACP + 2 H+ -> 1,2-dioctadecanoyl-sn-glycerol 3-phosphate + ACP  (cytosol)

97. CDP-diacylglycerol synthetase (n-C18:0), EC 2.7.7.41
   1,2-dioctadecanoyl-sn-glycerol 3-phosphate + CTP -> PPi + H+ + CDP-1,2-dioctadecanoylglycerol  (cytosol)

98. Phosphatidylglycerol synthase (n-C18:0), EC 2.7.8.5
   CDP-1,2-dioctadecanoylglycerol + Glycerol-3-phosphate -> Phosphatidylglycerophosphate dioctadecanoyl + CMP  (cytosol)

99. phosphatidylglycerol phosphate phosphatase (n-C18:0), EC 3.1.3.27
   H2O + Phosphatidylglycerophosphate dioctadecanoyl -> Phosphatidylglycerol dioctadecanoyl + Phosphate + H+  (cytosol)

100. glycerol-3-phosphate acyltransferase (C18:0), EC 2.3.1.15
   H+ + Glycerol-3-phosphate + Octadecanoyl-ACP -> ACP + 1-octadecanoyl-sn-glycerol 3-phosphate  (cytosol)

101. Hydrogen selenide:NADP+ oxidoreductase, EC 1.8.1.2
   3 H2O + 3 NADPH + Selenide -> 3 NADP + 10 H+ + Selenite  (cytosol)

102. biotin carboxylase, EC 6.3.4.14
   Holo-[carboxylase] + ATP + H2CO3 <-> Carboxybiotin-carboxyl-carrier protein + ADP + Phosphate + H+  (cytosol)
   Genes: llg:44548918_00439

103. Acetyl-Coa Carboxylase (Biotin-Dependent), EC 6.4.1.2
   Acetyl-CoA + Carboxybiotin-carboxyl-carrier protein <-> Malonyl-CoA + Holo-[carboxylase]  (cytosol)
   Genes: llg:44548918_01731 or llg:44548918_01102

104. B-Ketoacyl Synthetase (Palmitate, N-C16:0)
   14 NADPH + Acetyl-CoA + 20 H+ + 7 Malonyl-CoA -> 6 H2O + 14 NADP + 8 CoA + 7 CO2 + Palmitate  (cytosol)

Genes: llg:44548918_02638, llg:44548918_00329, rub:GBA63_11955, fbe:FF125_08875, thet:F1847_00260, strr:EKD16_20605, serw:FY030_05705, llg:44548918_02283, pei:H9L10_09515, sde:Sde_0664, mpsy:CEK71_06660, mhor:MSHOH_2111, sua:Saut_1873, rev:HUE57_12615, oac:Oscil6304_3421, gba:J421_2715, hpk:Hprae_0197, tmo:TMO_2559, gba:J421_2398, emu:EMQU_0348, prs:B9H02_11275, llg:44548918_00921, thg:TCELL_1277, barc:AOA65_1904, emi:Emin_1130, llg:44548918_00056, llg:44548918_00057, rhj:HZY79_01585, sure:SporoP32a_14290, bthl:BG87_117, llg:44548918_00059, hhy:Halhy_4875, llg:44548918_02429, amd:AMED_0106, llg:44548918_02164, dal:Dalk_2742, llg:44548918_00964, llg:44548918_01090, llg:44548918_00943, bxe:Bxe_A0172, llg:44548918_01114, tbd:Tbd_2360, dms:E8L03_03835, bba:Bd1820, spop:SporoP37_04790, llg:44548918_02327, psim:KR76_04945, reh:H16_B1699, rpe:RPE_2019, btro:FJR70_10400, ret:RHE_CH02884, vsh:BSZ05_05010, azq:G3580_04655, hch:HCH_03058, aaj:BOQ57_14805, mtu:Rv0806c, micg:GJV80_01630, bme:BMEI1779, llg:44548918_00439, llg:44548918_00560, sdo:SD1155_02160, tex:Teth514_2038, llg:44548918_01033, csg:Cylst_5913, llg:44548918_02381, ara:Arad_3395, llg:44548918_01443, tdf:H9L22_06490, llg:44548918_00611, llg:44548918_00264, mfz:AOB57_009725, rsa:RSal33209_0845, llg:44548918_00852, llg:44548918_00853, llg:44548918_01893, psf:PSE_3210, llg:44548918_01902, llg:44548918_02315, llg:44548918_01344, llg:44548918_00533, csy:CENSYa_0167, llg:44548918_00209, rhj:HZY79_12550, llg:44548918_00561, llg:44548918_01726, llg:44548918_00367, llm:llmg_2331, mzh:Mzhil_1631, mjh:JH146_1437, llg:44548918_01504, llg:44548918_00134, setc:CFSAN001921_24510, llg:44548918_00206, shz:shn_20120, llg:44548918_01731, llg:44548918_01102, nde:NIDE0411, rpa:RPA0753, brk:CWS35_01960, cari:FNU76_11245, mhc:MARHY3335, rva:Rvan_0137, nim:W01_08590, buz:AYM40_24795, vei:Veis_0353, lagg:B0E33_10030, llg:44548918_02009, llg:44548918_01031, llg:44548918_01223, llg:44548918_01222, llg:44548918_01795, llg:44548918_01300, llg:44548918_02353, dat:HRM2_16600, llg:44548918_01712, lje:BUE77_07795, glo:Glov_3271, alm:AO498_13515, llg:44548918_01238, bid:Bind_1201, llg:44548918_01717, sur:STAUR_1759, llg:44548918_01393, llg:44548918_02607, llg:44548918_01120, llg:44548918_00823